Fatty acid synthesis in Enterococcus faecalis str Symbioflor 1
Subsystem of AGORA2 Enterococcus faecalis str Symbioflor 1, a genome-scale metabolic model of Enterococcus faecalis str Symbioflor 1, version 2.01. It holds 117 reactions and 7 genes.

1. 2-methylpropionyl-ACPmalonyl-[acyl-carrier-protein] C-acyltransferase (decarboxylating), EC 2.3.1.41
   2-methylpropionyl-ACP,isobutyryl-ACP + proton + Malonyl-[acyl-carrier protein] => 4-methyl-3-oxo-pentanoyl-ACP + acyl carrier protein + Carbon dioxide  (cytosol)
   Genes: EFS1_RS11745 and (EFS1_RS01260 or EFS1_RS11720)

2. 4-methyl-3-oxo-pentanoyl-ACPNADP+ oxidoreductase, EC 1.1.1.100
   4-methyl-3-oxo-pentanoyl-ACP + proton + Nicotinamide adenine dinucleotide phosphate - reduced <=> 4-methyl-3-hydroxy-pentanoyl-ACP + Nicotinamide adenine dinucleotide phosphate  (cytosol)
   Genes: EFS1_RS11725

3. 3-methylbutanoyl-ACPmalonyl-[acyl-carrier-protein] C-acyltransferase (decarboxylating), EC 2.3.1.41
   3-methylbutanoyl-ACP,isovaleryl-ACP + proton + Malonyl-[acyl-carrier protein] => 5-methyl-3-oxo-hexanoyl-ACP + acyl carrier protein + Carbon dioxide  (cytosol)
   Genes: (EFS1_RS01260 or EFS1_RS11720) and EFS1_RS11745

4. 5-methyl-3-oxo-hexanoyl-ACPNADP+ oxidoreductase, EC 1.1.1.100
   5-methyl-3-oxo-hexanoyl-ACP + proton + Nicotinamide adenine dinucleotide phosphate - reduced <=> 5-methyl-3-hydroxy-hexanoyl-ACP + Nicotinamide adenine dinucleotide phosphate  (cytosol)
   Genes: EFS1_RS11725

5. 5-methyl-3-hydroxy-hexanoyl-ACP hydro-lyase, EC 4.2.1.59
   5-methyl-3-hydroxy-hexanoyl-ACP => 5-methyl-trans-hex-2-enoyl-ACP + Water  (cytosol)

6. 5-methyl-trans-hex-2-enoyl-ACPNAD+ oxidoreductase (A-specific), EC 1.3.1.9
   5-methyl-trans-hex-2-enoyl-ACP + proton + Nicotinamide adenine dinucleotide - reduced => 5-methyl-hexanoyl-ACP + Nicotinamide adenine dinucleotide  (cytosol)
   Genes: EFS1_RS01255

7. 5-methyl-hexanoyl-ACPmalonyl-[acyl-carrier-protein] C-acyltransferase (decarboxylating), EC 2.3.1.41
   5-methyl-hexanoyl-ACP + proton + Malonyl-[acyl-carrier protein] => 7-methyl-3-oxo-octanoyl-ACP + acyl carrier protein + Carbon dioxide  (cytosol)
   Genes: (EFS1_RS11720 or EFS1_RS01260) and EFS1_RS11745

8. 7-methyl-3-oxo-octanoyl-ACPNADP+ oxidoreductase, EC 1.1.1.100
   7-methyl-3-oxo-octanoyl-ACP + proton + Nicotinamide adenine dinucleotide phosphate - reduced <=> 7-methyl-3-hydroxy-octanoyl-ACP + Nicotinamide adenine dinucleotide phosphate  (cytosol)
   Genes: EFS1_RS11725

9. 7-methyl-3-hydroxy-octanoyl-ACP hydro-lyase, EC 4.2.1.59
   7-methyl-3-hydroxy-octanoyl-ACP => 7-methyl-trans-oct-2-enoyl-ACP + Water  (cytosol)

10. 7-methyl-trans-oct-2-enoyl-ACPNAD+ oxidoreductase (A-specific), EC 1.3.1.9
   7-methyl-trans-oct-2-enoyl-ACP + proton + Nicotinamide adenine dinucleotide - reduced => 7-methyl-octanoyl-ACP + Nicotinamide adenine dinucleotide  (cytosol)
   Genes: EFS1_RS01255

11. 7-methyl-octanoyl-ACPmalonyl-[acyl-carrier-protein] C-acyltransferase (decarboxylating), EC 2.3.1.41
   7-methyl-octanoyl-ACP + proton + Malonyl-[acyl-carrier protein] => 9-methyl-3-oxo-decanoyl-ACP + acyl carrier protein + Carbon dioxide  (cytosol)
   Genes: EFS1_RS11745 and (EFS1_RS01260 or EFS1_RS11720)

12. 9-methyl-3-oxo-decanoyl-ACPNADP+ oxidoreductase, EC 1.1.1.100
   9-methyl-3-oxo-decanoyl-ACP + proton + Nicotinamide adenine dinucleotide phosphate - reduced <=> 9-methyl-3-hydroxy-decanoyl-ACP + Nicotinamide adenine dinucleotide phosphate  (cytosol)
   Genes: EFS1_RS11725

13. 9-methyl-3-hydroxy-decanoyl-ACP hydro-lyase, EC 4.2.1.59
   9-methyl-3-hydroxy-decanoyl-ACP => 9-methyl-trans-dec-2-enoyl-ACP + Water  (cytosol)

14. 9-methyl-trans-dec-2-enoyl-ACPNAD+ oxidoreductase (A-specific), EC 1.3.1.9
   9-methyl-trans-dec-2-enoyl-ACP + proton + Nicotinamide adenine dinucleotide - reduced => 9-methyl-decanoyl-ACP + Nicotinamide adenine dinucleotide  (cytosol)
   Genes: EFS1_RS01255

15. 9-methyl-decanoyl-ACPmalonyl-[acyl-carrier-protein] C-acyltransferase (decarboxylating), EC 2.3.1.41
   9-methyl-decanoyl-ACP + proton + Malonyl-[acyl-carrier protein] => 11-methyl-3-oxo-dodecanoyl-ACP + acyl carrier protein + Carbon dioxide  (cytosol)
   Genes: (EFS1_RS11720 or EFS1_RS01260) and EFS1_RS11745

16. 11-methyl-3-oxo-dodecanoyl-ACPNADP+ oxidoreductase, EC 1.1.1.100
   11-methyl-3-oxo-dodecanoyl-ACP + proton + Nicotinamide adenine dinucleotide phosphate - reduced <=> 11-methyl-3-hydroxy-dodecanoyl-ACP + Nicotinamide adenine dinucleotide phosphate  (cytosol)
   Genes: EFS1_RS11725

17. 11-methyl-3-hydroxy-dodecanoyl-ACP hydro-lyase, EC 4.2.1.59
   11-methyl-3-hydroxy-dodecanoyl-ACP => 11-methyl-trans-dodec-2-enoyl-ACP + Water  (cytosol)

18. 11-methyl-trans-dodec-2-enoyl-ACPNAD+ oxidoreductase (A-specific), EC 1.3.1.9
   11-methyl-trans-dodec-2-enoyl-ACP + proton + Nicotinamide adenine dinucleotide - reduced => 11-methyl-dodecanoyl-ACP + Nicotinamide adenine dinucleotide  (cytosol)
   Genes: EFS1_RS01255

19. 11-methyl-dodecanoyl-ACPmalonyl-[acyl-carrier-protein] C-acyltransferase (decarboxylating), EC 2.3.1.41
   11-methyl-dodecanoyl-ACP + proton + Malonyl-[acyl-carrier protein] => 13-methyl-3-oxo-tetra-decanoyl-ACP + acyl carrier protein + Carbon dioxide  (cytosol)
   Genes: (EFS1_RS11720 or EFS1_RS01260) and EFS1_RS11745

20. 13-methyl-3-oxo-tetra-decanoyl-ACPNADP+ oxidoreductase, EC 1.1.1.100
   13-methyl-3-oxo-tetra-decanoyl-ACP + proton + Nicotinamide adenine dinucleotide phosphate - reduced <=> 13-methyl-3-hydroxy-tetra-decanoyl-ACP + Nicotinamide adenine dinucleotide phosphate  (cytosol)
   Genes: EFS1_RS11725

21. 13-methyl-3-hydroxy-tetra-decanoyl-ACP hydro-lyase, EC 4.2.1.59
   13-methyl-3-hydroxy-tetra-decanoyl-ACP => 13-methyl-trans-tetra-dec-2-enoyl-ACP + Water  (cytosol)

22. 13-methyl-trans-tetra-dec-2-enoyl-ACPNAD+ oxidoreductase (A-specific), EC 1.3.1.9
   13-methyl-trans-tetra-dec-2-enoyl-ACP + proton + Nicotinamide adenine dinucleotide - reduced => 13-methyl-tetra-decanoyl-ACP + Nicotinamide adenine dinucleotide  (cytosol)
   Genes: EFS1_RS01255

23. 13-methyl-tetra-decanoyl-ACPmalonyl-[acyl-carrier-protein] C-acyltransferase (decarboxylating), EC 2.3.1.41
   13-methyl-tetra-decanoyl-ACP + proton + Malonyl-[acyl-carrier protein] => 15-methyl-3-oxo-hexa-decanoyl-ACP + acyl carrier protein + Carbon dioxide  (cytosol)
   Genes: EFS1_RS11745 and (EFS1_RS01260 or EFS1_RS11720)

24. 15-methyl-3-oxo-hexa-decanoyl-ACPNADP+ oxidoreductase, EC 1.1.1.100
   15-methyl-3-oxo-hexa-decanoyl-ACP + proton + Nicotinamide adenine dinucleotide phosphate - reduced <=> 15-methyl-3-hydroxy-hexa-decanoyl-ACP + Nicotinamide adenine dinucleotide phosphate  (cytosol)
   Genes: EFS1_RS11725

25. 15-methyl-3-hydroxy-hexa-decanoyl-ACP hydro-lyase, EC 4.2.1.59
   15-methyl-3-hydroxy-hexa-decanoyl-ACP => 15-methyl-trans-hexa-dec-2-enoyl-ACP + Water  (cytosol)

26. 15-methyl-trans-hexa-dec-2-enoyl-ACPNAD+ oxidoreductase (A-specific), EC 1.3.1.9
   15-methyl-trans-hexa-dec-2-enoyl-ACP + proton + Nicotinamide adenine dinucleotide - reduced => 15-methyl-hexa-decanoyl-ACP + Nicotinamide adenine dinucleotide  (cytosol)
   Genes: EFS1_RS01255

27. 4-methyl-3-oxo-hexanoyl-ACPmalonyl-[acyl-carrier-protein] C-acyltransferase (decarboxylating), EC 2.3.1.41
   2-methylbutanoyl-ACP,2-methylbutyryl-ACP + proton + Malonyl-[acyl-carrier protein] => 4-methyl-3-oxo-hexanoyl-ACP + acyl carrier protein + Carbon dioxide  (cytosol)
   Genes: (EFS1_RS01260 or EFS1_RS11720) and EFS1_RS11745

28. 4-methyl-3-oxo-hexanoyl-ACPNADP+ oxidoreductase, EC 1.1.1.100
   4-methyl-3-oxo-hexanoyl-ACP + proton + Nicotinamide adenine dinucleotide phosphate - reduced <=> 4-methyl-3-hydroxy-hexanoyl-ACP + Nicotinamide adenine dinucleotide phosphate  (cytosol)
   Genes: EFS1_RS11725

29. 4-methyl-3-hydroxy-hexanoyl-ACP hydro-lyase, EC 4.2.1.59
   4-methyl-3-hydroxy-hexanoyl-ACP => 4-methyl-trans-hex-2-enoyl-ACP + Water  (cytosol)

30. 4-methyl-trans-hex-2-enoyl-ACPNAD+ oxidoreductase (A-specific), EC 1.3.1.9
   4-methyl-trans-hex-2-enoyl-ACP + proton + Nicotinamide adenine dinucleotide - reduced => 4-methyl-hexanoyl-ACP + Nicotinamide adenine dinucleotide  (cytosol)
   Genes: EFS1_RS01255

31. 4-methyl-hexanoyl-ACPmalonyl-[acyl-carrier-protein] C-acyltransferase (decarboxylating), EC 2.3.1.41
   4-methyl-hexanoyl-ACP + proton + Malonyl-[acyl-carrier protein] => 6-methyl-3-oxo-octanoyl-ACP + acyl carrier protein + Carbon dioxide  (cytosol)
   Genes: EFS1_RS11745 and (EFS1_RS01260 or EFS1_RS11720)

32. 6-methyl-3-oxo-octanoyl-ACPNADP+ oxidoreductase, EC 1.1.1.100
   6-methyl-3-oxo-octanoyl-ACP + proton + Nicotinamide adenine dinucleotide phosphate - reduced <=> 6-methyl-3-hydroxy-octanoyl-ACP + Nicotinamide adenine dinucleotide phosphate  (cytosol)
   Genes: EFS1_RS11725

33. 6-methyl-3-hydroxy-octanoyl-ACP hydro-lyase, EC 4.2.1.59
   6-methyl-3-hydroxy-octanoyl-ACP => 6-methyl-trans-oct-2-enoyl-ACP + Water  (cytosol)

34. 6-methyl-trans-oct-2-enoyl-ACPNAD+ oxidoreductase (A-specific), EC 1.3.1.9
   6-methyl-trans-oct-2-enoyl-ACP + proton + Nicotinamide adenine dinucleotide - reduced => 6-methyl-octanoyl-ACP + Nicotinamide adenine dinucleotide  (cytosol)
   Genes: EFS1_RS01255

35. 6-methyl-octanoyl-ACPmalonyl-[acyl-carrier-protein] C-acyltransferase (decarboxylating), EC 2.3.1.41
   6-methyl-octanoyl-ACP + proton + Malonyl-[acyl-carrier protein] => 8-methyl-3-oxo-decanoyl-ACP + acyl carrier protein + Carbon dioxide  (cytosol)
   Genes: (EFS1_RS01260 or EFS1_RS11720) and EFS1_RS11745

36. 8-methyl-3-oxo-decanoyl-ACPNADP+ oxidoreductase, EC 1.1.1.100
   8-methyl-3-oxo-decanoyl-ACP + proton + Nicotinamide adenine dinucleotide phosphate - reduced <=> 8-methyl-3-hydroxy-decanoyl-ACP + Nicotinamide adenine dinucleotide phosphate  (cytosol)
   Genes: EFS1_RS11725

37. 8-methyl-3-hydroxy-decanoyl-ACP hydro-lyase, EC 4.2.1.59
   8-methyl-3-hydroxy-decanoyl-ACP => 8-methyl-trans-dec-2-enoyl-ACP + Water  (cytosol)

38. 8-methyl-trans-dec-2-enoyl-ACPNAD+ oxidoreductase (A-specific), EC 1.3.1.9
   8-methyl-trans-dec-2-enoyl-ACP + proton + Nicotinamide adenine dinucleotide - reduced => 8-methyl-decanoyl-ACP + Nicotinamide adenine dinucleotide  (cytosol)
   Genes: EFS1_RS01255

39. 8-methyl-decanoyl-ACPmalonyl-[acyl-carrier-protein] C-acyltransferase (decarboxylating), EC 2.3.1.41
   8-methyl-decanoyl-ACP + proton + Malonyl-[acyl-carrier protein] => 10-methyl-3-oxo-dodecanoyl-ACP + acyl carrier protein + Carbon dioxide  (cytosol)
   Genes: (EFS1_RS11720 or EFS1_RS01260) and EFS1_RS11745

40. 10-methyl-3-oxo-dodecanoyl-ACPNADP+ oxidoreductase, EC 1.1.1.100
   10-methyl-3-oxo-dodecanoyl-ACP + proton + Nicotinamide adenine dinucleotide phosphate - reduced <=> 10-methyl-3-hydroxy-dodecanoyl-ACP + Nicotinamide adenine dinucleotide phosphate  (cytosol)
   Genes: EFS1_RS11725

41. 10-methyl-3-hydroxy-dodecanoyl-ACP hydro-lyase, EC 4.2.1.59
   10-methyl-3-hydroxy-dodecanoyl-ACP => 10-methyl-trans-dodec-2-enoyl-ACP + Water  (cytosol)

42. 10-methyl-trans-dodec-2-enoyl-ACPNAD+ oxidoreductase (A-specific), EC 1.3.1.9
   10-methyl-trans-dodec-2-enoyl-ACP + proton + Nicotinamide adenine dinucleotide - reduced => 10-methyl-dodecanoyl-ACP + Nicotinamide adenine dinucleotide  (cytosol)
   Genes: EFS1_RS01255

43. 10-methyl-dodecanoyl-ACPmalonyl-[acyl-carrier-protein] C-acyltransferase (decarboxylating), EC 2.3.1.41
   10-methyl-dodecanoyl-ACP + proton + Malonyl-[acyl-carrier protein] => 12-methyl-3-oxo-tetra-decanoyl-ACP + acyl carrier protein + Carbon dioxide  (cytosol)
   Genes: EFS1_RS11745 and (EFS1_RS11720 or EFS1_RS01260)

44. 12-methyl-3-oxo-tetra-decanoyl-ACPNADP+ oxidoreductase, EC 1.1.1.100
   12-methyl-3-oxo-tetra-decanoyl-ACP + proton + Nicotinamide adenine dinucleotide phosphate - reduced <=> 12-methyl-3-hydroxy-tetra-decanoyl-ACP + Nicotinamide adenine dinucleotide phosphate  (cytosol)
   Genes: EFS1_RS11725

45. 12-methyl-3-hydroxy-tetra-decanoyl-ACP hydro-lyase, EC 4.2.1.59
   12-methyl-3-hydroxy-tetra-decanoyl-ACP => 12-methyl-trans-tetra-dec-2-enoyl-ACP + Water  (cytosol)

46. 12-methyl-trans-tetra-dec-2-enoyl-ACPNAD+ oxidoreductase (A-specific), EC 1.3.1.9
   12-methyl-trans-tetra-dec-2-enoyl-ACP + proton + Nicotinamide adenine dinucleotide - reduced => 12-methyl-tetra-decanoyl-ACP + Nicotinamide adenine dinucleotide  (cytosol)
   Genes: EFS1_RS01255

47. 12-methyl-tetra-decanoyl-ACPmalonyl-[acyl-carrier-protein] C-acyltransferase (decarboxylating), EC 2.3.1.41
   12-methyl-tetra-decanoyl-ACP + proton + Malonyl-[acyl-carrier protein] => 14-methyl-3-oxo-hexa-decanoyl-ACP + acyl carrier protein + Carbon dioxide  (cytosol)
   Genes: EFS1_RS11745 and (EFS1_RS01260 or EFS1_RS11720)

48. 14-methyl-3-oxo-hexa-decanoyl-ACPNADP+ oxidoreductase, EC 1.1.1.100
   14-methyl-3-oxo-hexa-decanoyl-ACP + proton + Nicotinamide adenine dinucleotide phosphate - reduced <=> 14-methyl-3-hydroxy-hexa-decanoyl-ACP + Nicotinamide adenine dinucleotide phosphate  (cytosol)
   Genes: EFS1_RS11725

49. 14-methyl-3-hydroxy-hexa-decanoyl-ACP hydro-lyase, EC 4.2.1.59
   14-methyl-3-hydroxy-hexa-decanoyl-ACP => 14-methyl-trans-hexa-dec-2-enoyl-ACP + Water  (cytosol)

50. 14-methyl-trans-hexa-dec-2-enoyl-ACPNAD+ oxidoreductase (A-specific), EC 1.3.1.9
   14-methyl-trans-hexa-dec-2-enoyl-ACP + proton + Nicotinamide adenine dinucleotide - reduced => 14-methyl-hexa-decanoyl-ACP + Nicotinamide adenine dinucleotide  (cytosol)
   Genes: EFS1_RS01255

51. 10-methyl-trans-undec-2-enoyl-ACPNAD+ oxidoreductase (A-specific), EC 1.3.1.9
   10-methyl-trans-undec-2-enoyl-ACP + proton + Nicotinamide adenine dinucleotide - reduced => 10-methyl-undecanoyl-ACP + Nicotinamide adenine dinucleotide  (cytosol)
   Genes: EFS1_RS01255

52. 10-methyl-undecanoyl-ACPmalonyl-[acyl-carrier-protein] C-acyltransferase (decarboxylating), EC 2.3.1.41
   10-methyl-undecanoyl-ACP + proton + Malonyl-[acyl-carrier protein] => 12-methyl-3-oxo-tridecanoyl-ACP + acyl carrier protein + Carbon dioxide  (cytosol)
   Genes: EFS1_RS11745 and (EFS1_RS11720 or EFS1_RS01260)

53. 12-methyl-3-oxo-tridecanoyl-ACPNADP+ oxidoreductase, EC 1.1.1.100
   12-methyl-3-oxo-tridecanoyl-ACP + proton + Nicotinamide adenine dinucleotide phosphate - reduced <=> 12-methyl-3-hydroxy-tridecanoyl-ACP + Nicotinamide adenine dinucleotide phosphate  (cytosol)
   Genes: EFS1_RS11725

54. 12-methyl-trans-tridec-2-enoyl-ACPNAD+ oxidoreductase (A-specific), EC 1.3.1.9
   12-methyl-trans-tridec-2-enoyl-ACP + proton + Nicotinamide adenine dinucleotide - reduced => 12-methyl-tridecanoyl-ACP + Nicotinamide adenine dinucleotide  (cytosol)
   Genes: EFS1_RS01255

55. 12-methyl-tridecanoyl-ACPmalonyl-[acyl-carrier-protein] C-acyltransferase (decarboxylating), EC 2.3.1.41
   12-methyl-tridecanoyl-ACP + proton + Malonyl-[acyl-carrier protein] => 14-methyl-3-oxo-pentadecanoyl-ACP + acyl carrier protein + Carbon dioxide  (cytosol)
   Genes: EFS1_RS11745 and (EFS1_RS01260 or EFS1_RS11720)

56. 14-methyl-3-oxo-pentadecanoyl-ACPNADP+ oxidoreductase, EC 1.1.1.100
   14-methyl-3-oxo-pentadecanoyl-ACP + proton + Nicotinamide adenine dinucleotide phosphate - reduced <=> 14-methyl-3-hydroxy-pentadecanoyl-ACP + Nicotinamide adenine dinucleotide phosphate  (cytosol)
   Genes: EFS1_RS11725

57. 14-methyl-trans-pentadec-2-enoyl-ACPNAD+ oxidoreductase (A-specific), EC 1.3.1.9
   14-methyl-trans-pentadec-2-enoyl-ACP + proton + Nicotinamide adenine dinucleotide - reduced => 14-methyl-pentadecanoyl-ACP + Nicotinamide adenine dinucleotide  (cytosol)
   Genes: EFS1_RS01255

58. 4-methyl-trans-pent-2-enoyl-ACPNAD+ oxidoreductase (A-specific), EC 1.3.1.9
   4-methyl-trans-pent-2-enoyl-ACP + proton + Nicotinamide adenine dinucleotide - reduced => 4-methyl-pentanoyl-ACP + Nicotinamide adenine dinucleotide  (cytosol)
   Genes: EFS1_RS01255

59. 4-methyl-pentanoyl-ACPmalonyl-[acyl-carrier-protein] C-acyltransferase (decarboxylating), EC 2.3.1.41
   4-methyl-pentanoyl-ACP + proton + Malonyl-[acyl-carrier protein] => 6-methyl-3-oxo-heptanoyl-ACP + acyl carrier protein + Carbon dioxide  (cytosol)
   Genes: (EFS1_RS11720 or EFS1_RS01260) and EFS1_RS11745

60. 6-methyl-3-oxo-heptanoyl-ACPNADP+ oxidoreductase, EC 1.1.1.100
   6-methyl-3-oxo-heptanoyl-ACP + proton + Nicotinamide adenine dinucleotide phosphate - reduced <=> 6-methyl-3-hydroxy-heptanoyl-ACP + Nicotinamide adenine dinucleotide phosphate  (cytosol)
   Genes: EFS1_RS11725

61. 6-methyl-trans-hept-2-enoyl-ACPNAD+ oxidoreductase (A-specific), EC 1.3.1.9
   6-methyl-trans-hept-2-enoyl-ACP + proton + Nicotinamide adenine dinucleotide - reduced => 6-methyl-heptanoyl-ACP + Nicotinamide adenine dinucleotide  (cytosol)
   Genes: EFS1_RS01255

62. 6-methyl-heptanoyl-ACPmalonyl-[acyl-carrier-protein] C-acyltransferase (decarboxylating), EC 2.3.1.41
   6-methyl-heptanoyl-ACP + proton + Malonyl-[acyl-carrier protein] => 8-methyl-3-oxo-nonanoyl-ACP + acyl carrier protein + Carbon dioxide  (cytosol)
   Genes: (EFS1_RS01260 or EFS1_RS11720) and EFS1_RS11745

63. 8-methyl-3-oxo-nonanoyl-ACPNADP+ oxidoreductase, EC 1.1.1.100
   8-methyl-3-oxo-nonanoyl-ACP + proton + Nicotinamide adenine dinucleotide phosphate - reduced <=> 8-methyl-3-hydroxy-nonanoyl-ACP + Nicotinamide adenine dinucleotide phosphate  (cytosol)
   Genes: EFS1_RS11725

64. 8-methyl-trans-non-2-enoyl-ACPNAD+ oxidoreductase (A-specific), EC 1.3.1.9
   8-methyl-trans-non-2-enoyl-ACP + proton + Nicotinamide adenine dinucleotide - reduced => 8-methyl-nonanoyl-ACP + Nicotinamide adenine dinucleotide  (cytosol)
   Genes: EFS1_RS01255

65. 8-methyl-nonanoyl-ACPmalonyl-[acyl-carrier-protein] C-acyltransferase (decarboxylating), EC 2.3.1.41
   8-methyl-nonanoyl-ACP + proton + Malonyl-[acyl-carrier protein] => 10-methyl-3-oxo-undecanoyl-ACP + acyl carrier protein + Carbon dioxide  (cytosol)
   Genes: (EFS1_RS01260 or EFS1_RS11720) and EFS1_RS11745

66. 10-methyl-3-oxo-undecanoyl-ACPNADP+ oxidoreductase, EC 1.1.1.100
   10-methyl-3-oxo-undecanoyl-ACP + proton + Nicotinamide adenine dinucleotide phosphate - reduced <=> 10-methyl-3-hydroxy-undecanoyl-ACP + Nicotinamide adenine dinucleotide phosphate  (cytosol)
   Genes: EFS1_RS11725

67. 3-hydroxyacyl-CoA dehydratase (3-hydroxybutanoyl-CoA), EC 4.2.1.17
   (S)-3-hydroxybutanoyl-CoA(4-) <=> crotonoyl-CoA(4-) + Water  (cytosol)
   Genes: WP_002357164.1

68. 3-hydroxyacyl-CoA dehydratase (3-hydroxyisobutyryl-CoA), EC 4.2.1.17
   2-Methylprop-2-enoyl-CoA + Water => (S)-3-Hydroxyisobutyryl-CoA  (cytosol)
   Genes: WP_002357164.1

69. 3-hydroxyacyl-CoA dehydratase (3-hydroxyoctanoyl-CoA), EC 4.2.1.17
   (S)-3-Hydroxyoctanoyl-CoA <=> Water + trans-Oct-2-enoyl-CoA  (cytosol)
   Genes: WP_002357164.1

70. 3-hydroxyacyl-CoA dehydratase (3-hydroxydecanoyl-CoA), EC 4.2.1.17
   (S)-3-Hydroxydecanoyl-CoA <=> trans-Dec-2-enoyl-CoA + Water  (cytosol)
   Genes: WP_002357164.1

71. 3-hydroxyacyl-CoA dehydratase (3-hydroxydodecanoyl-CoA), EC 4.2.1.17
   (S)-3-Hydroxydodecanoyl-CoA <=> trans-Dodec-2-enoyl-CoA + Water  (cytosol)
   Genes: WP_002357164.1

72. 3-hydroxyacyl-CoA dehydratase (3-hydroxytetradecanoyl-CoA), EC 4.2.1.17
   (S)-3-Hydroxytetradecanoyl-CoA <=> Water + trans-Tetradec-2-enoyl-CoA  (cytosol)
   Genes: WP_002357164.1

73. 3-hydroxyacyl-CoA dehydratase (3-hydroxyhexadecanoyl-CoA), EC 4.2.1.17
   (S)-3-Hydroxyhexadecanoyl-CoA <=> Water + trans-Hexadec-2-enoyl-CoA  (cytosol)
   Genes: WP_002357164.1

74. 2-Methylprop-2-enoyl-CoA (2-Methylbut-2-enoyl-CoA), EC 4.2.1.17
   2-methylcrotonoyl-CoA(4-) + Water <=> (2S,3S)-3-hydroxy-2-methylbutanoyl-CoA(4-)  (cytosol)
   Genes: WP_002357164.1

75. Fatty-Acid- Coenzyme A Ligase (Tetradecanoate), EC 6.2.1.3
   ATP + Coenzyme A + tetradecanoate (n-C14:0) => AMP + Diphosphate + Tetradecanoyl-CoA (n-C14:0CoA)  (cytosol)
   Genes: EFS1_RS01805

76. C160 Fatty Acid Activation, EC 6.2.1.3
   ATP + Coenzyme A + Hexadecanoate (n-C16:0) => AMP + Palmitoyl-CoA (n-C16:0CoA) + Diphosphate  (cytosol)
   Genes: EFS1_RS01805

77. Fatty-Acid- Coenzyme A Ligase (Hexadecenoate)
   ATP + Coenzyme A + Hexadecenoate (n-C16:1) <=> AMP + Hexadecenoyl-CoA (n-C16:1CoA) + Diphosphate  (cytosol)
   Genes: EFS1_RS01805

78. C180 Fatty Acid Activation, EC 6.2.1.3
   ATP + Coenzyme A + octadecanoate (n-C18:0) => AMP + Diphosphate + Stearoyl-CoA (n-C18:0CoA)  (cytosol)
   Genes: EFS1_RS01805

79. C181 Fatty Acid Activation, EC 6.2.1.3
   ATP + Coenzyme A + octadecenoate (n-C18:1) => AMP + Octadecenoyl-CoA (n-C18:1CoA) + Diphosphate  (cytosol)
   Genes: EFS1_RS01805

80. fatty-acid--CoA ligase (ANTEISO15), EC 6.2.1.3
   ATP + Coenzyme A + Fatty acid (Anteiso-C15:0) <=> fa4coa,Anteiso-C15:0 CoA Anteisopentadecanoyl-CoA + AMP + Diphosphate  (cytosol)
   Genes: EFS1_RS01805

81. fatty-acid--CoA ligase (ANTEISO17), EC 6.2.1.3
   ATP + Coenzyme A + Fatty acid (Anteiso-C17:0) <=> fa12coa,Anteiso-C17:0 CoA Anteisoheptadecanoyl-CoA + AMP + Diphosphate  (cytosol)
   Genes: EFS1_RS01805

82. fatty-acid--CoA ligase (ISO14), EC 6.2.1.3
   ATP + Coenzyme A + Fatty acid (Iso-C14:0) <=> AMP + fa1coa,Iso-C14:0 CoA Isotetradecanoyl-CoA + Diphosphate  (cytosol)
   Genes: EFS1_RS01805

83. fatty-acid--CoA ligase (ISO15), EC 6.2.1.3
   ATP + Coenzyme A + Fatty acid (Iso-C15:0) <=> AMP + fa3coa,Iso-C15:0 CoA Isopentadecanoyl-CoA + Diphosphate  (cytosol)
   Genes: EFS1_RS01805

84. fatty-acid--CoA ligase (ISO16), EC 6.2.1.3
   ATP + Coenzyme A + Fatty acid (iso-C16:0) <=> AMP + fa6coa,Iso-C16:0 CoA Isohexadecanoyl-CoA + Diphosphate  (cytosol)
   Genes: EFS1_RS01805

85. fatty-acid--CoA ligase (ISO17), EC 6.2.1.3
   ATP + Coenzyme A + Fatty acid (Iso-C17:0) <=> AMP + fa11coa, Iso-C17:0 CoA Isoheptadecanoyl-CoA + Diphosphate  (cytosol)
   Genes: EFS1_RS01805

86. beta-ketoacyl-ACP synthase, EC 2.3.1.41
   Acetyl-ACP + proton + Malonyl-[acyl-carrier protein] => acyl carrier protein + Acetoacetyl-ACP + Carbon dioxide  (cytosol)
   Genes: EFS1_RS11745 and (EFS1_RS01260 or EFS1_RS11720)

87. 3-oxoacyl-[acyl-carrier-protein] reductase (n-C4:0), EC 1.1.1.100
   Acetoacetyl-ACP + proton + Nicotinamide adenine dinucleotide phosphate - reduced <=> (3R)-3-Hydroxyacyl-[acyl-carrier protein] + Nicotinamide adenine dinucleotide phosphate  (cytosol)
   Genes: EFS1_RS11725

88. 3-hydroxyacyl-[acyl-carrier-protein] dehydratase (n-C4:0), EC 4.2.1.59
   (3R)-3-Hydroxyacyl-[acyl-carrier protein] => But-2-enoyl-[acyl-carrier protein] + Water  (cytosol)

89. enoyl-[acyl-carrier-protein] reductase (NADH) (n-C4:0), EC 1.3.1.9
   But-2-enoyl-[acyl-carrier protein] + proton + Nicotinamide adenine dinucleotide - reduced => Butyryl-ACP (n-C4:0ACP) + Nicotinamide adenine dinucleotide  (cytosol)
   Genes: EFS1_RS01255

90. 3-oxoacyl-[acyl-carrier-protein] synthase (n-C6:0), EC 2.3.1.41
   Butyryl-ACP (n-C4:0ACP) + proton + Malonyl-[acyl-carrier protein] => 3-Oxohexanoyl-[acyl-carrier protein] + acyl carrier protein + Carbon dioxide  (cytosol)
   Genes: EFS1_RS11745 and (EFS1_RS01260 or EFS1_RS11720)

91. 3-oxoacyl-[acyl-carrier-protein] reductase (n-C6:0), EC 1.1.1.100
   3-Oxohexanoyl-[acyl-carrier protein] + proton + Nicotinamide adenine dinucleotide phosphate - reduced <=> (R)-3-Hydroxyhexanoyl-[acyl-carrier protein] + Nicotinamide adenine dinucleotide phosphate  (cytosol)
   Genes: EFS1_RS11725

92. 3-hydroxyacyl-[acyl-carrier-protein] dehydratase (n-C6:0), EC 4.2.1.59
   (R)-3-Hydroxyhexanoyl-[acyl-carrier protein] => Water + trans-Hex-2-enoyl-[acyl-carrier protein]  (cytosol)

93. enoyl-[acyl-carrier-protein] reductase (NADH) (n-C6:0), EC 1.3.1.9
   proton + Nicotinamide adenine dinucleotide - reduced + trans-Hex-2-enoyl-[acyl-carrier protein] => Hexanoyl-ACP (n-C6:0ACP) + Nicotinamide adenine dinucleotide  (cytosol)
   Genes: EFS1_RS01255

94. 3-oxoacyl-[acyl-carrier-protein] synthase (n-C8:0), EC 2.3.1.41
   proton + Hexanoyl-ACP (n-C6:0ACP) + Malonyl-[acyl-carrier protein] => 3-Oxooctanoyl-[acyl-carrier protein] + acyl carrier protein + Carbon dioxide  (cytosol)
   Genes: (EFS1_RS11720 or EFS1_RS01260) and EFS1_RS11745

95. 3-oxoacyl-[acyl-carrier-protein] reductase (n-C8:0), EC 1.1.1.100
   3-Oxooctanoyl-[acyl-carrier protein] + proton + Nicotinamide adenine dinucleotide phosphate - reduced <=> (R)-3-Hydroxyoctanoyl-[acyl-carrier protein] + Nicotinamide adenine dinucleotide phosphate  (cytosol)
   Genes: EFS1_RS11725

96. 3-hydroxyacyl-[acyl-carrier-protein] dehydratase (n-C8:0), EC 4.2.1.59
   (R)-3-Hydroxyoctanoyl-[acyl-carrier protein] => Water + trans-Oct-2-enoyl-[acyl-carrier protein]  (cytosol)

97. enoyl-[acyl-carrier-protein] reductase (NADH) (n-C8:0), EC 1.3.1.9
   proton + Nicotinamide adenine dinucleotide - reduced + trans-Oct-2-enoyl-[acyl-carrier protein] => Nicotinamide adenine dinucleotide + Octanoyl-ACP (n-C8:0ACP)  (cytosol)
   Genes: EFS1_RS01255

98. 3-oxoacyl-[acyl-carrier-protein] synthase (n-C10:0), EC 2.3.1.41
   proton + Malonyl-[acyl-carrier protein] + Octanoyl-ACP (n-C8:0ACP) => 3-Oxodecanoyl-[acyl-carrier protein] + acyl carrier protein + Carbon dioxide  (cytosol)
   Genes: EFS1_RS11745 and (EFS1_RS01260 or EFS1_RS11720)

99. 3-oxoacyl-[acyl-carrier-protein] reductase (n-C10:0), EC 1.1.1.100
   3-Oxodecanoyl-[acyl-carrier protein] + proton + Nicotinamide adenine dinucleotide phosphate - reduced <=> (R)-3-Hydroxydecanoyl-[acyl-carrier protein] + Nicotinamide adenine dinucleotide phosphate  (cytosol)
   Genes: EFS1_RS11725

100. 3-hydroxyacyl-[acyl-carrier-protein] dehydratase (n-C10:0), EC 4.2.1.59
   (R)-3-Hydroxydecanoyl-[acyl-carrier protein] => Water + trans-Dec-2-enoyl-[acyl-carrier protein]  (cytosol)

101. enoyl-[acyl-carrier-protein] reductase (NADH) (n-C10:0), EC 1.3.1.9
   proton + Nicotinamide adenine dinucleotide - reduced + trans-Dec-2-enoyl-[acyl-carrier protein] => Decanoyl-ACP (n-C10:0ACP) + Nicotinamide adenine dinucleotide  (cytosol)
   Genes: EFS1_RS01255

102. 3-oxoacyl-[acyl-carrier-protein] synthase (n-C12:0), EC 2.3.1.41
   Decanoyl-ACP (n-C10:0ACP) + proton + Malonyl-[acyl-carrier protein] => 3-Oxododecanoyl-[acyl-carrier protein] + acyl carrier protein + Carbon dioxide  (cytosol)
   Genes: EFS1_RS11745 and (EFS1_RS11720 or EFS1_RS01260)

103. 3-oxoacyl-[acyl-carrier-protein] reductase (n-C12:0), EC 1.1.1.100
   3-Oxododecanoyl-[acyl-carrier protein] + proton + Nicotinamide adenine dinucleotide phosphate - reduced <=> (R)-3-Hydroxydodecanoyl-[acyl-carrier protein] + Nicotinamide adenine dinucleotide phosphate  (cytosol)
   Genes: EFS1_RS11725

104. 3-hydroxyacyl-[acyl-carrier-protein] dehydratase (n-C12:0), EC 4.2.1.59
   (R)-3-Hydroxydodecanoyl-[acyl-carrier protein] => Water + trans-Dodec-2-enoyl-[acyl-carrier protein]  (cytosol)

105. enoyl-[acyl-carrier-protein] reductase (NADH) (n-C12:0), EC 1.3.1.9
   proton + Nicotinamide adenine dinucleotide - reduced + trans-Dodec-2-enoyl-[acyl-carrier protein] => Dodecanoyl-ACP (n-C12:0ACP) + Nicotinamide adenine dinucleotide  (cytosol)
   Genes: EFS1_RS01255

106. 3-oxoacyl-[acyl-carrier-protein] synthase (n-C14:0), EC 2.3.1.41
   Dodecanoyl-ACP (n-C12:0ACP) + proton + Malonyl-[acyl-carrier protein] => 3-Oxotetradecanoyl-[acyl-carrier protein] + acyl carrier protein + Carbon dioxide  (cytosol)
   Genes: EFS1_RS11745 and (EFS1_RS11720 or EFS1_RS01260)

107. 3-oxoacyl-[acyl-carrier-protein] reductase (n-C14:0), EC 1.1.1.100
   3-Oxotetradecanoyl-[acyl-carrier protein] + proton + Nicotinamide adenine dinucleotide phosphate - reduced <=> (R)-3-Hydroxytetradecanoyl-[acyl-carrier protein] + Nicotinamide adenine dinucleotide phosphate  (cytosol)
   Genes: EFS1_RS11725

108. 3-hydroxyacyl-[acyl-carrier-protein] dehydratase (n-C14:0), EC 4.2.1.59
   (R)-3-Hydroxytetradecanoyl-[acyl-carrier protein] => Water + trans-Tetradec-2-enoyl-[acyl-carrier protein]  (cytosol)

109. enoyl-[acyl-carrier-protein] reductase (NADH) (n-C14:0), EC 1.3.1.9
   proton + Nicotinamide adenine dinucleotide - reduced + trans-Tetradec-2-enoyl-[acyl-carrier protein] => Myristoyl-ACP (n-C14:0ACP) + Nicotinamide adenine dinucleotide  (cytosol)
   Genes: EFS1_RS01255

110. 3-oxoacyl-[acyl-carrier-protein] synthase (n-C16:0), EC 2.3.1.41
   proton + Malonyl-[acyl-carrier protein] + Myristoyl-ACP (n-C14:0ACP) => 3-Oxohexadecanoyl-[acyl-carrier protein] + acyl carrier protein + Carbon dioxide  (cytosol)
   Genes: (EFS1_RS01260 or EFS1_RS11720) and EFS1_RS11745

111. 3-oxoacyl-[acyl-carrier-protein] reductase (n-C16:0), EC 1.1.1.100
   3-Oxohexadecanoyl-[acyl-carrier protein] + proton + Nicotinamide adenine dinucleotide phosphate - reduced <=> R-3-hydroxypalmitoyl-[acyl-carrier protein] + Nicotinamide adenine dinucleotide phosphate  (cytosol)
   Genes: EFS1_RS11725

112. 3-hydroxyacyl-[acyl-carrier-protein] dehydratase (n-C16:0), EC 4.2.1.59
   R-3-hydroxypalmitoyl-[acyl-carrier protein] => Water + trans-Hexadec-2-enoyl-[acyl-carrier protein]  (cytosol)

113. enoyl-[acyl-carrier-protein] reductase (NADH) (n-C16:0), EC 1.3.1.9
   proton + Nicotinamide adenine dinucleotide - reduced + trans-Hexadec-2-enoyl-[acyl-carrier protein] => Nicotinamide adenine dinucleotide + Palmitoyl-ACP (n-C16:0ACP)  (cytosol)
   Genes: EFS1_RS01255

114. 3-oxoacyl-[acyl-carrier-protein] synthase (n-C18:0), EC 2.3.1.41
   proton + Malonyl-[acyl-carrier protein] + Palmitoyl-ACP (n-C16:0ACP) => 3-Oxooctadecanoyl-[acyl-carrier protein] + acyl carrier protein + Carbon dioxide  (cytosol)
   Genes: (EFS1_RS01260 or EFS1_RS11720) and EFS1_RS11745

115. 3-oxoacyl-[acyl-carrier-protein] reductase (n-C18:0), EC 1.1.1.100
   3-Oxooctadecanoyl-[acyl-carrier protein] + proton + Nicotinamide adenine dinucleotide phosphate - reduced <=> (R)-3-Hydroxyoctadecanoyl-[acyl-carrier protein] + Nicotinamide adenine dinucleotide phosphate  (cytosol)
   Genes: EFS1_RS11725

116. 3-hydroxyacyl-[acyl-carrier-protein] dehydratase (n-C18:0), EC 4.2.1.59
   (R)-3-Hydroxyoctadecanoyl-[acyl-carrier protein] => Water + trans-octadec-2-enoyl-[acyl-carrier protein]  (cytosol)

117. enoyl-[acyl-carrier-protein] reductase (NADH) (n-C18:0), EC 1.3.1.9
   proton + Nicotinamide adenine dinucleotide - reduced + trans-octadec-2-enoyl-[acyl-carrier protein] => Nicotinamide adenine dinucleotide + Octadecanoyl-ACP (n-C18:0ACP)  (cytosol)
   Genes: EFS1_RS01255

Genes: EFS1_RS11725, EFS1_RS11745, EFS1_RS01260, EFS1_RS11720, EFS1_RS01255, WP_002357164.1, EFS1_RS01805